FNEF8-bin_29_2 (celawson87/reverseEcology): Retinol metabolism
Organism: an organism or community that the file does not name
4 reactions and 5 genes.
The model file names no subsystems; reactions are grouped by the subsystem or pathway that their identifiers have in BiGG, VMH, KEGG or MetaCyc, so a group may be only a fragment of its pathway.

1. Palmitoyl-CoA:retinol O-acyltransferase (rxn01701_c), EC 2.3.1.76
   Palmitoyl-CoA + Retinol ⇌ CoA + Retinol palmitate  (cytosol)
   Genes: FNEF8-bin_29_2_CDS_3896

2. Acyl-CoA:retinol O-acyltransferase (rxn06160_c), EC 2.3.1.76
   Retinol + Acyl-CoA ⇌ CoA + H+ + Retinyl ester  (cytosol)
   Genes: FNEF8-bin_29_2_CDS_3896

3. Retinol:NAD+ oxidoreductase (rxn01530_c), EC 1.1.1.1, 1.1.1.105
   NAD + Retinol ⇌ NADH + H+ + Retinal  (cytosol)
   Genes: FNEF8-bin_29_2_CDS_3729 or FNEF8-bin_29_2_CDS_4067 or FNEF8-bin_29_2_CDS_4117 or FNEF8-bin_29_2_CDS_4078

4. Palmitoyl-CoA:retinol O-acyltransferase (rxn11892_c), EC 2.3.1.76
   Palmitoyl-CoA + 11-cis-Retinol ⇌ CoA + 11-cis-Retinyl palmitate  (cytosol)
   Genes: FNEF8-bin_29_2_CDS_3896